Glutathione metabolism in Muricauda ruestringensis (strain DSM 13258 / LMG 19739 / B1)
Subsystem of Path2Models BMID000000140577, a genome-scale metabolic model of Muricauda ruestringensis (strain DSM 13258 / LMG 19739 / B1). It holds 12 reactions and 13 genes.
The model assigns no subsystems; reactions are grouped by the KEGG pathway of their KEGG reaction, so a group may be only a fragment of its pathway. Arrows are two-way because the pipeline did not curate directions.

1. 6-phospho-D-gluconate:NADP+ 2-oxidoreductase (decarboxylating), EC 1.1.1.-, 1.1.1.44
   CO(2) + D-ribulose 5-phosphate(2-) + NADPH <-> 6-phosphonatooxy-D-gluconate + NADP(+)  (intracellular)
   Genes: Murru_3294 or MetaCyc_GI6V_1639_MONOMER or MetaCyc_GI6V_3335_MONOMER or MetaCyc_GI6V_3340_MONOMER
   KEGG R01528

2. 6-phospho-D-gluconate:NADP+ 2-oxidoreductase, EC 1.1.1.43
   H(+) + 6-phospho-2-dehydro-D-gluconate(3-) + NADPH <-> 6-phosphonatooxy-D-gluconate + NADP(+)  (intracellular)
   Genes: MetaCyc_GI6V_565_MONOMER
   KEGG R02034

3. D-glucose-6-phosphate:NADP+ 1-oxidoreductase, EC 1.1.1.49
   H(+) + 6-O-phosphono-D-glucono-1,5-lactone + NADPH <-> NADP(+) + beta-D-glucose 6-phosphate(2-)  (intracellular)
   Genes: Murru_3293 or MetaCyc_GI6V_3339_MONOMER
   KEGG R00835, R02736

4. Isocitrate:NADP+ oxidoreductase (decarboxylating), EC 1.1.1.42
   CO(2) + 2-oxoglutarate + NADPH <-> NADP(+) + isocitrate(3-)  (intracellular)
   Genes: Murru_0014
   KEGG R00267

5. (5-Glutamyl)-peptide:amino-acid 5-glutamyltransferase, EC 2.3.2.2
   H2O + R-S-Glutathione <-> H(+) + R-S-Cysteinylglycine + L-glutamate  (intracellular)
   Genes: Murru_3163
   KEGG R03916

6. R04951, EC 3.4.11.1, 3.4.11.2, 3.4.11.23, 3.4.13.-
   H2O + R-S-Cysteinylglycine <-> S-alkyl-L-cysteine + glycine  (intracellular)
   Genes: Murru_2337 or Murru_3241
   KEGG R04951

7. L-cysteinylglycine dipeptidase, EC 3.4.11.1, 3.4.11.2, 3.4.11.23, 3.4.13.-, 3.4.13.18, 3.4.13.3
   H2O + L-cysteinylglycine <-> glycine + L-cysteine zwitterion  (intracellular)
   Genes: Murru_2337 or Murru_3241
   KEGG R00899

8. glutathione gamma-glutamylaminopeptidase, EC 2.3.2.2, 3.4.11.4, 3.4.19.13
   H2O + glutathione <-> L-cysteinylglycine + L-glutamate  (intracellular)
   Genes: Murru_3163
   KEGG R00494

9. glutathione:L-amino-acid 5-glutamyltransferase, EC 2.3.2.2
   H(+) + an L-amino acid + glutathione <-> 5-L-glutamyl amino acid + L-cysteinylglycine  (intracellular)
   Genes: Murru_3163 or MetaCyc_GI6V_3209_MONOMER
   KEGG R01262

10. (5-L-Glutamyl)-L-amino-acid 5-glutamyltransferase (cyclizing), EC 2.3.2.4
   H(+) + an L-amino acid + 5-oxo-L-prolinate <-> 5-L-glutamyl amino acid  (intracellular)
   KEGG R03749

11. 5-oxo-L-proline amidohydrolase (ATP-hydrolysing), EC 3.5.2.9
   2 H2O + ATP + 5-oxo-L-prolinate <-> H(+) + ADP + L-glutamate + phosphate  (intracellular)
   KEGG R00251

12. glutathione:hydrogen-peroxide oxidoreductase, EC 1.11.1.9
   hydrogen peroxide + 2 glutathione <-> glutathione disulfide(2-) + 2 H2O  (intracellular)
   Genes: Murru_2032
   KEGG R00274